AGORA2 Streptococcus mutans 21: Fructose and mannose metabolism
Organism: Streptococcus mutans 21
14 reactions and 24 genes.

reaction | equation | compartment | EC | gene rule | PMID
FBP26: Fructose-2, 6-Bisphosphate 2-Phosphatase | beta-D-fructofuranose 2,6-bisphosphate(4-) + Water => D-Fructose 6-phosphate + hydrogenphosphate | cytosol | 3.1.3.46 | SMU93_RS01565 | -
M1PD: mannitol-1-phosphate 5-dehydrogenase | D-Mannitol 1-phosphate + Nicotinamide adenine dinucleotide <=> D-Fructose 6-phosphate + proton + Nicotinamide adenine dinucleotide - reduced | cytosol | 1.1.1.17 | (SMU93_RS02855 or WP_002262168.1) or (WP_002262168.1 or SMU93_RS02855) | -
MAN6PI: Mannose-6-Phosphate Isomerase | D-Mannose 6-phosphate <=> D-Fructose 6-phosphate | cytosol | 5.3.1.8 | WP_002271014.1 or SMU93_RS05160 | -
SBTPD: sorbitol-6-phosphate dehydrogenase | Nicotinamide adenine dinucleotide + D-Sorbitol 6-phosphate <=> D-Fructose 6-phosphate + proton + Nicotinamide adenine dinucleotide - reduced | cytosol | 1.1.1.140 | (SMU93_RS06530 or I6L88_RS07475 [WP_002265311.1]) or (I6L88_RS07475 [WP_002265311.1] or SMU93_RS06530) | -
FK: Fucokinase | ATP + L-fucose => ADP + L-Fucose 1-phosphate + proton | cytosol | 2.7.1.52 | pfkB [WP_002262019.1] or SMU93_RS09385 or SMU93_RS07805 or WP_002273993.1 | -
HEX4: Hexokinase (D-Mannose:ATP) | ATP + D-Mannose => ADP + proton + D-Mannose 6-phosphate | cytosol | 2.7.1.1, 2.7.1.7 | - | -
MANA4: Alpha-galactosidase (EC 3.2.1.22) | Water + mannotriose (beta-1,4) <=> D-Galactose + Melibiose | cytosol | 3.2.1.22 | WP_002267859.1 or SMU93_RS08640 | -
SBTD_D2: D-Sorbitol Dehydrogenase (D-Fructose Producing) | Nicotinamide adenine dinucleotide + D-glucitol => D-Fructose + proton + Nicotinamide adenine dinucleotide - reduced | cytosol | 1.1.1.14, 1.1.1.15 | - | -
HEX7: Hexokinase (D-Fructose:ATP) | ATP + D-Fructose => ADP + D-Fructose 6-phosphate + proton | cytosol | 2.7.1.1, 2.7.1.4 | SMU93_RS05165 or WP_002265001.1 | -
KHK: Ketohexokinase | ATP + D-Fructose => ADP + D-Fructose 1-phosphate + proton | cytosol | 2.7.1.3 | SMU93_RS02560 | -
FBA2: D-Fructose 1-Phosphate D-Glyceraldehyde-3-Phosphate-Lyase | D-Fructose 1-phosphate <=> Dihydroxyacetone phosphate + D-Glyceraldehyde | cytosol | 4.1.2.13 | SMU93_RS07820 or SMU93_RS04265 | -
TRIOK: Triokinase | ATP + D-Glyceraldehyde => ADP + Glyceraldehyde 3-phosphate + proton | cytosol | 2.7.1.28 | WP_002273806.1 or SMU93_RS04720 | -
XYLI2: xylose isomerase | D-glucose <=> D-Fructose | cytosol | 5.3.1.5 | WP_002262911.1 or SMU93_RS06525 | -
SCALDOR: salicylaldehyde:NAD+ oxidoreductase | Water + Nicotinamide adenine dinucleotide + Salicylaldehyde <=> 2 proton + Nicotinamide adenine dinucleotide - reduced + Salicylic acid, o-Hydroxybenzoic acid | cytosol | - | SMU93_RS06410 or I6L88_RS04405 [WP_002263802.1] | -